One subsystem of 515621.3 (emmamglass/PATHGENN), a genome-scale metabolic model of Clostridium botulinum Ba4 str. 657: 25 reactions and 30 genes.
The model file names no subsystems; reactions are grouped by the subsystem or pathway that their identifiers have in BiGG, VMH, KEGG or MetaCyc, so a group may be only a fragment of its pathway.
Gene identifiers with a prefix, such as bgw:VE98_C0001G0438, appear to be sequence matches in KEGG and can belong to other species.

1. Ctp:N-Glycoloylneuraminate Cytidylyltransferase, EC 2.7.7.43
   NeuNGc + CTP => CMP-NeuNGc + PPi + H+  (cytosol)
   Genes: bgw:VE98_C0001G0438

2. rxn07474, EC 2.6.1.87, 2.6.1.92
   UDP-L-Ara4O + L-Glutamate <=> UDP-L-Ara4N + 2-Oxoglutarate  (cytosol)
   Genes: hpak:JT17_03390

3. 2,3-diacetamido-2,3-dideoxy-alpha-D-glucuronate 2-epimerase, EC 5.1.3.23
   UDP-2,3-diacetamido-2,3-dideoxy-alpha-D-glucuronate <=> UDP-2,3-diacetamido-2,3-dideoxy-alpha-D-mannuronate  (cytosol)
   Genes: cbi:CLJ_B3366

4. Protein-N(pai)-phosphohistidine:sugar N(pai)-phosphotransferase, EC 2.7.1.69
   N-Acetylmuramate + Protein N-pros-phosphohistidine <=> 2-acetamido-3-O-[(1R)-1-carboxylatoethyl]-2-deoxy-6-O-phosphonato-beta-D-glucopyranose + Protein histidine  (cytosol)
   Genes: cbi:CLJ_B0333 or cbi:CLJ_B0344 or cbi:CLJ_B0325 or cbi:CLJ_B3064

5. Protein-N(pai)-phosphohistidine:sugar N(pai)-phosphotransferase, EC 2.7.1.69
   N-Acetyl-beta-D-glucosamine + Protein N-pros-phosphohistidine <=> N-Acetyl-D-glucosamine 6-phosphate + Protein histidine  (cytosol)
   Genes: cbi:CLJ_B3065

6. N-Acetyl-D-glucosamine-6-phosphate amidohydrolase, EC 3.5.1.25
   N-Acetyl-D-glucosamine 6-phosphate + H2O <=> Acetate + D-Glucosamine phosphate  (cytosol)
   Genes: cth:Cthe_2190 or cby:CLM_3198

7. D-Glucosamine-6-Phosphate Aminohydrolase (Ketol Isomerizing), EC 3.5.99.6
   H2O + D-Glucosamine phosphate <=> NH3 + 6-O-phosphonato-beta-D-fructofuranose  (cytosol)
   Genes: cby:CLM_3197

8. Atp:D-Glucosamine 6-Phosphotransferase, EC 2.7.1.1, 2.7.1.8
   GLUM + ATP <=> ADP + H+ + D-Glucosamine phosphate  (cytosol)
   Genes: lkl:DKL58_06015

9. Phosphoglucosamine Mutase, EC 5.4.2.10
   D-Glucosamine phosphate <=> D-Glucosamine1-phosphate  (cytosol)
   Genes: cbi:CLJ_B3727

10. Glucosamine-1-Phosphate N-Acetyltransferase, EC 2.3.1.157
   D-Glucosamine1-phosphate + Acetyl-CoA => CoA + H+ + N-Acetyl-D-glucosamine1-phosphate  (cytosol)
   Genes: pof:GS400_19575 or cbi:CLJ_B3875

11. Udp-N-Acetylglucosamine Diphosphorylase, EC 2.7.7.23
   N-Acetyl-D-glucosamine1-phosphate + UTP <=> PPi + UDP-N-acetylglucosamine  (cytosol)
   Genes: pof:GS400_19575 or cbi:CLJ_B3875

12. UDP-N-acetyl-D-glucosamine 2-epimerase, EC 5.1.3.14
   UDP-N-acetylglucosamine <=> UDP-N-acetyl-D-mannosamine  (cytosol)
   Genes: cbi:CLJ_B0187

13. Phosphoenolpyruvate:Udp-N-Acetyl-D-Glucosamine 1-Carboxyvinyl-Transferase, EC 2.5.1.7
   Phosphoenolpyruvate + UDP-N-acetylglucosamine => UDP-N-acetylglucosamine enolpyruvate + Phosphate  (cytosol)
   Genes: nbe:Back2_03000 or cbi:CLJ_B0198 or cbi:CLJ_B3896

14. UDP-N-acetylmuramate:NADP+ oxidoreductase, EC 1.1.1.158, 1.3.1.98
   UDP-MurNAc + NADP <=> NADPH + H+ + UDP-N-acetylglucosamine enolpyruvate  (cytosol)
   Genes: cbi:CLJ_B3681

15. UDP-N-acetylmuramate:NADP+ oxidoreductase, EC 1.1.1.158, 1.3.1.98
   UDP-MurNAc + NAD <=> NADH + H+ + UDP-N-acetylglucosamine enolpyruvate  (cytosol)
   Genes: cbi:CLJ_B3681

16. UDP-N-acetyl-D-glucosamine:NAD+ 6-oxidoreductase, EC 1.1.1.136
   H2O + 2 NAD + UDP-N-acetylglucosamine <=> UDP-N-acetyl-D-glucosaminouronate + 2 NADH + 3 H+  (cytosol)
   Genes: cby:CLM_3514 or cki:Calkr_0855

17. Udp-N-Acetylglucosamine Hydro-Lyase (Inverting; Udp-2-Acetamido-2,6-Dideoxy-Beta-L-Arabino-Hexos-4-Ulose-Forming), EC 4.2.1.115
   UDP-N-acetylglucosamine => UDP-2-acetamido-2,6-dideoxy-beta-L-arabino-4-hexulose + H2O  (cytosol)
   Genes: mib:UY43_C0001G0711 or ggh:GHH_c32060

18. N-Acetylmuramate 6-Phosphate Hydro-Lyase (N-Acetyl-D-Glucosamine 6-Phosphate Forming), EC 4.2.1.126
   2-acetamido-3-O-[(1R)-1-carboxylatoethyl]-2-deoxy-6-O-phosphonato-beta-D-glucopyranose + H2O <=> D-Lactate + N-Acetyl-D-glucosamine 6-phosphate  (cytosol)
   Genes: cbi:CLJ_B1461

19. UDP-2,4-bis(acetamido)-2,4,6-trideoxy-beta-L-altropyranose hydrolase, EC 3.6.1.57
   UDP-2,4-bis(acetamido)-2,4,6-trideoxy-beta-L-altropyranose + H2O <=> 2,4-Bis(acetamido)-2,4,6-trideoxy-beta-L-altropyranose + UDP  (cytosol)
   Genes: cbj:H04402_02792

20. phosphoenolpyruvate:2,4-bis(acetylamino)-2,4,6-trideoxy-beta-L-altropyranose transferase (phosphate-hydrolysing, 2,7-acetylamino-transfering, 2-carboxy-2-oxoethyl-forming), EC 2.5.1.97
   H2O + Phosphoenolpyruvate + 2,4-Bis(acetamido)-2,4,6-trideoxy-beta-L-altropyranose => 5,7-Bis(acetylamino)-3,5,7,9-tetradeoxy-L-glycero-alpha-L-manno-2-nonulopyranosonic acid + Phosphate  (cytosol)
   Genes: cbi:CLJ_B2947

21. chitobiose N-acetylglucosaminohydrolase, EC 3.2.1.52
   Chitobiose + H2O <=> 2 N-Acetyl-beta-D-glucosamine  (cytosol)
   Genes: ark:D6B99_12610

22. Udp-4-Deoxy-4-Formamido-L-Arabinose:Undecaprenyl-Phosphate 4-Deoxy-4-Formamido-L-Arabinosyltransferase, EC 2.4.2.-, 2.7.8.30
   UDP-L-Ara4FN + H+ + Undecaprenylphosphate <=> Undecaprenyl phosphate alpha-L-Ara4FN + UDP  (cytosol)
   Genes: bgd:bgla_1g23290

23. phosphoenolpyruvate:N-acetyl-D-mannosamine C-(1-carboxyvinyl)transferase (phosphate-hydrolysing, 2-carboxy-2-oxoethyl-forming), EC 2.5.1.56
   N-Acetyl-D-mannosamine + H2O + Phosphoenolpyruvate => Phosphate + 5-acetamido-3,5-dideoxy-D-glycero-beta-D-galacto-non-2-ulopyranosonate  (cytosol)
   Genes: esl:O3K_09230

24. CTP:N-acetylneuraminate cytidylyltransferase, EC 2.7.7.43
   5-acetamido-3,5-dideoxy-D-glycero-beta-D-galacto-non-2-ulopyranosonate + CTP => CMP-N-acetylneuraminate + PPi + H+  (cytosol)
   Genes: bgw:VE98_C0001G0438

25. Phosphoenolpyruvate:N-Acetyl-D-Mannosamine-6-Phosphate C-(1-Carboxyvinyl)Transferase (Phosphate-Hydrolysing, 2-Carboxy-2-Oxoethyl-Forming), EC 2.5.1.56, 2.5.1.57
   N-Acetylmannosamine 6-phosphate + H2O + Phosphoenolpyruvate => N-Acetylneuraminate 9-phosphate + Phosphate  (cytosol)
   Genes: esl:O3K_09230

Genes: bgw:VE98_C0001G0438, cbi:CLJ_B0187, hpak:JT17_03390, cbi:CLJ_B3366, nbe:Back2_03000, cbi:CLJ_B0198, cbi:CLJ_B3896, cbi:CLJ_B0333, cbi:CLJ_B0344, cbi:CLJ_B0325, cbi:CLJ_B3064, cth:Cthe_2190, cby:CLM_3198, pof:GS400_19575, cbi:CLJ_B3875, cby:CLM_3514, cki:Calkr_0855, cbj:H04402_02792, mib:UY43_C0001G0711, ggh:GHH_c32060, cbi:CLJ_B3065, ark:D6B99_12610, cbi:CLJ_B1461, cby:CLM_3197, lkl:DKL58_06015, cbi:CLJ_B3727, cbi:CLJ_B2947, bgd:bgla_1g23290, cbi:CLJ_B3681, esl:O3K_09230

Subsystem: Amino sugar and nucleotide sugar metabolism